Citric Acid Cycle in an organism or community that the file does not name
Subsystem of SRR9205982.asm1 (Gibbons-Lab/2021_microbiome_course_data), a genome-scale metabolic model of an organism or community that the file does not name. It holds 12 reactions and 12 genes.
The model file names no subsystems; reactions are grouped by the subsystem or pathway that their identifiers have in BiGG, VMH, KEGG or MetaCyc, so a group may be only a fragment of its pathway.

1. Aconitate hydratase, EC 4.2.1.3
   Citrate <-> Isocitrate  (cytosol)
   Genes: k141_47_26 or (k141_47_25 and k141_47_26)

2. Aconitase (half-reaction B, Isocitrate hydro-lyase), EC 4.2.1.3
   Cis-Aconitate + H2O <-> Isocitrate  (cytosol)
   Genes: k141_47_26

3. Isocitrate dehydrogenase (NADP), EC 1.1.1.42
   Isocitrate + NADP+ <-> 2-Oxoglutarate + CO2 + NADPH  (cytosol)
   Genes: k141_47_28

4. 2-Oxogluterate dehydrogenase, EC 1.2.1.52, 1.2.4.2, 1.8.1.4, 2.3.1.61
   2-Oxoglutarate + CoA + NAD+ -> CO2 + NADH + Succinyl-CoA  (cytosol)
   Genes: k141_101_172 or k141_40_37 or (k141_101_172 and k141_40_37)

5. MNXR84838
   2-Oxoglutarate + CoA + 2 Oxidized ferredoxin -> CO2 + 2 Reduced ferredoxin + H+ + Succinyl-CoA  (cytosol)
   Genes: k141_68_261 and k141_68_262

6. Aconitase (half-reaction A, Citrate hydro-lyase), EC 4.2.1.3
   Citrate <-> Cis-Aconitate + H2O  (cytosol)
   Genes: k141_47_26

7. FRD, EC 1.3.5.1
   FADH2 + Fumarate -> FAD + Succinate  (cytosol)
   Genes: k141_60_332

8. Fumarate reductase
   Fumarate + Menaquinol 8 -> Menaquinone 8 + Succinate  (cytosol)
   Genes: k141_5_93 or k141_60_332 or (k141_5_93 and k141_60_332)

9. Fumarate reductase, EC 1.3.99.1
   2-Demethylmenaquinol 8 + Fumarate -> 2-Demethylmenaquinone 8 + Succinate  (cytosol)
   Genes: k141_5_93 or k141_60_332 or (k141_5_93 and k141_60_332)

10. Fumarase, EC 4.2.1.2
   Fumarate + H2O <-> L-Malate  (cytosol)
   Genes: k141_101_176 or k141_60_415

11. Malate dehydrogenase, EC 1.1.1.299, 1.1.1.37
   L-Malate + NAD+ <-> H+ + NADH + Oxaloacetate  (cytosol)
   Genes: k141_60_305

12. Succinate dehydrogenase, EC 1.3.5.1
   FADH2 + Fumarate -> FAD + Succinate  (cytosol)
   Genes: k141_5_93 or k141_60_332